One subsystem of EMBL GEMs Peptostreptococcus stomatis DSM 17678, a genome-scale metabolic model of Peptostreptococcus stomatis DSM 17678: 12 reactions and 10 genes.
The model file names no subsystems; reactions are grouped by the subsystem or pathway that their identifiers have in BiGG, VMH, KEGG or MetaCyc, so a group may be only a fragment of its pathway.

- D-Erythrose 4-phosphate + H2O + Phosphoenolpyruvate => 2-Dehydro-3-deoxy-D-arabino-heptonate 7-phosphate + Phosphate in the cytosol. 3-deoxy-D-arabino-heptulosonate 7-phosphate synthetase (EC 2.5.1.54), encoded by aroF.
- 2-Dehydro-3-deoxy-D-arabino-heptonate 7-phosphate => 3-Dehydroquinate + Phosphate in the cytosol. 3-dehydroquinate synthase (EC 4.2.3.4), encoded by aroB.
- 3-Dehydroquinate => 3-Dehydroshikimate + H2O in the cytosol. 3-dehydroquinate dehydratase, irreversible (EC 4.2.1.10), encoded by aroD.
- H+ + Indolepyruvate <=> CO2 + Indole 3 acetaldehyde in the cytosol. Indole 3 pyruvate decarboxylase (EC 4.1.1.74), no gene assigned.
- 2-Oxoglutarate + L-Phenylalanine <=> L-Glutamate + Phenylpyruvate in the cytosol. Phenylalanine transaminase (EC 2.6.1.9), encoded by HMPREF0634_RS01850 or HMPREF0634_RS03770 or HMPREF0634_RS08665.
- 2-Oxoglutarate + L-Tyrosine <=> 3-(4-Hydroxyphenyl)pyruvate + L-Glutamate in the cytosol. Tyrosine transaminase (EC 2.6.1.1, 2.6.1.5, 2.6.1.57), encoded by HMPREF0634_RS03770 or HMPREF0634_RS08665.
- ATP + Shikimate => ADP + H+ + Shikimate 5-phosphate in the cytosol. Shikimate kinase (EC 2.7.1.71), encoded by HMPREF0634_RS04375.
- Phosphoenolpyruvate + Shikimate 5-phosphate <=> 5-O-(1-Carboxyvinyl)-3-phosphoshikimate + Phosphate in the cytosol. 3-phosphoshikimate 1-carboxyvinyltransferase (EC 2.5.1.19), encoded by aroA.
- 5-O-(1-Carboxyvinyl)-3-phosphoshikimate => Chorismate + Phosphate in the cytosol. Chorismate synthase (EC 4.2.3.5), encoded by aroC.
- Chorismate => Prephenate in the cytosol. Chorismate mutase (EC 5.4.99.5), encoded by HMPREF0634_RS04370 or aroF.
- NAD+ + Prephenate => 3-(4-Hydroxyphenyl)pyruvate + CO2 + NADH in the cytosol. Prephenate dehydrogenase (EC 1.3.1.12), no gene assigned.
- H+ + Prephenate => CO2 + H2O + Phenylpyruvate in the cytosol. Prephenate dehydratase (EC 4.2.1.91), encoded by HMPREF0634_RS04370.

Genes: HMPREF0634_RS04370, aroF, aroC, aroB, aroD, HMPREF0634_RS01850, HMPREF0634_RS03770, HMPREF0634_RS08665, aroA, HMPREF0634_RS04375

Subsystem: Tyrosine, Tryptophan, and Phenylalanine Metabolism